Sulfur metabolism - Bacillus velezensis TrigoCor1448
KEGG pathway bamt00920
Organism: Bacillus velezensis TrigoCor1448 (Prokaryotes > Bacteria > Bacilli > Bacillus)
Derived from the reference map by orthology, which does not show that the pathway is active here.
Class: Metabolism > Energy metabolism

Assimilatory sulfate reduction, sulfate => H2S (module M00176, complete in this genome):
1. Sulfate <=> Adenylyl sulfate. ATP + Sulfate <=> Diphosphate + Adenylyl sulfate (R00529, EC 2.7.7.4). Catalysed by sulfate adenylyltransferase: sat (AJ82_08830).
2. Adenylyl sulfate => 3'-Phosphoadenylyl sulfate. ATP + Adenylyl sulfate <=> ADP + 3'-Phosphoadenylyl sulfate (R00509, EC 2.7.1.25). Catalysed by adenylylsulfate kinase: AJ82_08835.
3. 3'-Phosphoadenylyl sulfate => Sulfite. Thioredoxin + 3'-Phosphoadenylyl sulfate <=> Thioredoxin disulfide + Sulfite + Adenosine 3',5'-bisphosphate (R02021, EC 1.8.4.8). Catalysed by phosphoadenosine phosphosulfate reductase: AJ82_08820.
4. Sulfite <=> Hydrogen sulfide. Hydrogen sulfide + 3 NADP+ + 3 H2O <=> Sulfite + 3 NADPH + 3 H+ (R00858, EC 1.8.1.2). Catalysed by sulfite reductase (NADPH) flavoprotein alpha-component: AJ82_17310; sulfite reductase (NADPH) hemoprotein beta-component: AJ82_17305.

Cysteine biosynthesis, serine => cysteine (module M00021, complete in this genome):
1. L-Serine => O-Acetyl-L-serine. L-Serine + Acetyl-CoA <=> O-Acetyl-L-serine + CoA (R00586, EC 2.3.1.30). Catalysed by serine O-acetyltransferase: AJ82_00580.
2. O-Acetyl-L-serine + Hydrogen sulfide => L-Cysteine. O-Acetyl-L-serine + Hydrogen sulfide <=> L-Cysteine + Acetate (R00897, EC 2.5.1.47). Catalysed by cysteine synthase: AJ82_00455, AJ82_15330.

Further reactions:
3'-Phosphoadenylyl sulfate => Adenylyl sulfate. 3'-Phosphoadenylyl sulfate + H2O <=> Adenylyl sulfate + Orthophosphate (R00508, EC 3.1.3.7). Catalysed by bifunctional oligoribonuclease and PAP phosphatase NrnA: AJ82_14925.
O-Succinyl-L-homoserine + Hydrogen sulfide => Succinate + L-Homocysteine. O-Succinyl-L-homoserine + Hydrogen sulfide <=> L-Homocysteine + Succinate (R01288, EC 2.5.1.48). Catalysed by cystathionine gamma-synthase: AJ82_06705.
L-Homocysteine => Hydrogen sulfide. L-Homocysteine + H2O <=> Hydrogen sulfide + Ammonia + 2-Oxobutanoate (R01283, EC 4.4.1.2). Catalysed by cystathionine gamma-lyase / homocysteine desulfhydrase: AJ82_13760.
L-Homoserine => O-Succinyl-L-homoserine. Succinyl-CoA + L-Homoserine <=> CoA + O-Succinyl-L-homoserine (R01777, EC 2.3.1.46). Catalysed by homoserine O-succinyltransferase/O-acetyltransferase: AJ82_11375.
Alkanesulfonate => Sulfite. Alkanesulfonate + Reduced FMN + Oxygen <=> Aldehyde + FMN + Sulfite + H2O (R07210, EC 1.14.14.5). Catalysed by alkanesulfonate monooxygenase: AJ82_05110.
Methanesulfonic acid => Sulfite. Methanesulfonic acid + Reduced FMN + Oxygen <=> FMN + Sulfite + H2O + Formaldehyde (R10206, EC 1.14.14.34, 1.14.14.5). Catalysed by alkanesulfonate monooxygenase: AJ82_05110.

Other genes on the map:
AJ82_05100: sulfonate ABC transporter substrate-binding protein [K15553]
AJ82_05105: ABC transporter permease [K15554]
AJ82_05095: sulfonate ABC transporter ATP-binding protein [K15555; EC 7.6.2.14]

Modules complete in this genome:
Cysteine biosynthesis, serine => cysteine (M00021)
Assimilatory sulfate reduction, sulfate => H2S (M00176)
